# Valine, leucine and isoleucine degradation - atc
KEGG pathway atc00280
Organism: atc
Genes are placed on KEGG's reference pathway by orthology. The organism may not use every step.
Only part of this genome's gene assignments is listed here.
Class: Metabolism > Amino acid metabolism

Reactions
- Enzyme N6-(dihydrolipoyl)lysine => Enzyme N6-(lipoyl)lysine. Enzyme N6-(dihydrolipoyl)lysine + NAD+ <=> Enzyme N6-(lipoyl)lysine + NADH + H+ (R07618, EC 1.8.1.4). Catalysed by dihydrolipoyl dehydrogenase: AGR_C_2644, AGR_C_4772.
- Acetyl-CoA <=> Acetoacetyl-CoA. 2 Acetyl-CoA <=> CoA + Acetoacetyl-CoA (R00238, EC 2.3.1.9). Catalysed by acetyl-CoA C-acetyltransferase: AGR_C_5022, AGR_L_2713.
- (S)-Methylmalonate semialdehyde => Methylmalonate. (S)-Methylmalonate semialdehyde + NAD+ + H2O <=> Methylmalonate + NADH + H+ (R03869, EC 1.2.1.3). Catalysed by aldehyde dehydrogenase (NAD+): AGR_L_1241, AGR_L_1402, AGR_L_1806, AGR_L_2842, AGR_L_75, AGR_pAT_320.
